Ascorbate and aldarate metabolism in Escherichia coli EC1845
Subsystem of AGORA2 Escherichia coli EC1845, a genome-scale metabolic model of Escherichia coli EC1845, version 2.01. It holds 8 reactions and 13 genes.

1. 2-Dehydro-3-deoxy-L-arabinonate hydro-lyase (2DDPENTHL), EC 4.2.1.43
   2-Dehydro-3-deoxy-L-pentonate → 2,5-Dioxopentanoate + H2O  (cytosol)
   Genes: WP_000169624.1 or ECEC1845_RS12730 or ECEC1845_RS12650 or WP_000048190.1

2. L-ascorbate 6-phosphate lactonase (ASCBPL), EC 3.1.1.-
   L-ascorbate-6-phosphate + H2O → 3-keto-L-gulonate-6-phosphate + H+  (cytosol)
   Genes: ECEC1845_RS01430

3. galactarate dehydratase (GALCTD), EC 4.2.1.42
   D-Galactarate → 5-Dehydro-4-deoxy-D-glucarate + H2O  (cytosol)
   Genes: ECEC1845_RS06915 or (WP_001226597.1 or ECEC1845_RS03520)

4. 5-dehydro-4-deoxyglucarate aldolase (GLCRAL), EC 4.1.2.20
   5-Dehydro-4-deoxy-D-glucarate → 2-Hydroxy-3-oxopropanoate + Pyruvate  (cytosol)
   Genes: ECEC1845_RS06925

5. 2-dehydro-3-deoxyglucarate aldolase (EC 4.1.2.20) (2DH3DGLCA)
   2-Hydroxy-3-oxopropanoate + Pyruvate ⇌ 2-Dehydro-3-deoxy-D-glucarate  (cytosol)
   Genes: ECEC1845_RS06925

6. glucarate dehydratase (GLCRD), EC 4.2.1.40
   D-glucarate(2-) → 5-Dehydro-4-deoxy-D-glucarate + H2O  (cytosol)
   Genes: WP_000098255.1 or WP_000250627.1 or ECEC1845_RS08595

7. D-glucarate hydro-lyase (GLCRHL), EC 4.2.1.40
   D-glucarate(2-) → 2-Dehydro-3-deoxy-D-glucarate + H2O  (cytosol)
   Genes: WP_000098255.1 or WP_000250627.1 or ECEC1845_RS08595

8. L-Gulono-1,4-lactone lactonohydrolase (LGCN14LACH)
   L-gulono-1,4-lactone + H2O ⇌ L-gulonate + H+  (cytosol)
   Genes: WP_000635546.1

Genes: WP_000169624.1, ECEC1845_RS12730, ECEC1845_RS12650, WP_000048190.1, ECEC1845_RS06925, ECEC1845_RS01430, ECEC1845_RS06915, WP_001226597.1, ECEC1845_RS03520, WP_000098255.1, WP_000250627.1, ECEC1845_RS08595, WP_000635546.1